Biosynthesis of various plant secondary metabolites - Endosymbiont of Rhynchophorus ferrugineus
KEGG pathway eor00999
Organism: Endosymbiont of Rhynchophorus ferrugineus (Prokaryotes > Bacteria > other Gammaproteobacteria > Nardonella)
Genes are placed on KEGG's reference pathway by orthology. The organism may not use every step.
Only part of this genome's gene assignments is listed here.
Class: Metabolism > Biosynthesis of other secondary metabolites

## Reactions
  3-Dehydroshikimate => 3,5-Dehydroshikimate. 3-Dehydroshikimate + NADP+ <=> 3,5-Dehydroshikimate + NADPH + H+ (R12885, EC 1.1.1.25). Catalysed by shikimate dehydrogenase: aroE (NARRFE1_01850).
